filtered-Reactions.tbl (DriesClose/Validation-PaRMMoSaHN): formaldehyde assimilation I (serine pathway)
Organism: an organism or community that the file does not name
7 reactions and 7 genes.

- NAD + Glycerate <=> H+ + NADH + Hydroxypyruvate in the cytosol. D-Glycerate:NAD+ 2-oxidoreductase (EC 1.1.1.29), encoded by EGBHEG_01005 or EGBHEG_05940 or EGBHEG_12360 or EGBHEG_17880. KEGG R01388; MetaNetX MNXR100325.
- NADP + Glycerate <=> H+ + NADPH + Hydroxypyruvate in the cytosol. D-Glycerate:NADP+ 2-oxidoreductase (EC 1.1.1.81), encoded by EGBHEG_01005 or EGBHEG_17880. KEGG R01392; MetaNetX MNXR100336.
- 3-Phospho-D-erythronate <=> H2O + Phosphoenol-4-deoxy-3-tetrulosonate in the cytosol. 3-Phospho-D-erythronate hydro-lyase (EC 4.2.1.11), encoded by EGBHEG_25955. KEGG R04206; MetaNetX MNXR108733.
- ATP + Glycerate => H+ + ADP + 2-Phospho-D-glycerate in the cytosol. ATP:(R)-glycerate 2-phosphotransferase (EC 2.7.1.31), encoded by EGBHEG_08935. KEGG R08572; MetaNetX MNXR100329.
- 2-Phospho-D-glycerate <=> H2O + Phosphoenolpyruvate in the cytosol. 2-phospho-D-glycerate hydro-lyase (phosphoenolpyruvate-forming) (EC 4.2.1.11), encoded by EGBHEG_25955. KEGG R00658; MetaNetX MNXR97932.
- H2O + Glycine + 5-10-Methylenetetrahydrofolate <=> L-Serine + Tetrahydrofolate in the cytosol. 5,10-Methylenetetrahydrofolate:glycine hydroxymethyltransferase (EC 2.1.2.1), encoded by EGBHEG_00590. KEGG R00945; MetaNetX MNXR100142.
- L-Serine + H4MPT => H2O + Glycine + 5,10-Methylenetetrahydromethanopterin in the cytosol. 5,10-methylenetetrahydromethanopterin:glycine hydroxymethyltransferase (EC 2.1.2.1), encoded by EGBHEG_00590. Closed in the default model.

Genes: EGBHEG_25955, EGBHEG_00590, EGBHEG_01005, EGBHEG_05940, EGBHEG_12360, EGBHEG_17880, EGBHEG_08935